Model Exported from COBRA Toolbox (hongzhonglu/yeast_GEM_multi_omics_analysis): Thiamine metabolism
Organism: Saccharomyces cerevisiae S288C
11 reactions and 7 genes.

- 2 H2O + TDP => H+ + 2 phosphate + thiamine in the cytoplasm. thiamin diphosphatase, encoded by PHO3 [YBR092C]. MetaNetX ID curated (PR #220)
- H2O + TMP => phosphate + thiamine in the cytoplasm. thiamin phosphatase, encoded by PHO3 [YBR092C].
- 5'-phosphoribosyl-5-aminoimidazole => 4-amino-5-hydroxymethyl-2-methylpyrimidine + glycolaldehyde + H+ + phosphate in the cytoplasm. 4-amino-5-hydroxymethyl-2-methylpyrimidine synthetase, encoded by THI5 [YFL058W]. model.S(601,2491) curated (PR #222)
- 4-amino-5-hydroxymethyl-2-methylpyrimidine + ATP => 4-amino-2-methyl-5-phosphomethylpyrimidine + ADP + H+ in the cytoplasm. hydroxymethylpyrimidine kinase (ATP), encoded by THI20 [YOL055C] or THI21 [YPL258C] or THI22 [YPR121W].
- 4-amino-2-methyl-5-phosphomethylpyrimidine + ATP => 4-amino-2-methyl-5-diphosphomethylpyrimidine + ADP in the cytoplasm. phosphomethylpyrimidine kinase, encoded by THI20 [YOL055C] or THI21 [YPL258C] or THI22 [YPR121W].
- 4-amino-2-methyl-5-diphosphomethylpyrimidine + 4-methyl-5-(2-phosphonooxyethyl)thiazole + H+ => diphosphate + TMP in the cytoplasm. thiamine-phosphate diphosphorylase, encoded by THI6 [YPL214C].
- ATP + TMP => ADP + TDP in the cytoplasm. thiamine-phosphate kinase, no gene assigned.
- H2O + thiamine => 4-amino-5-hydroxymethyl-2-methylpyrimidine + 5-(2-hydroxyethyl)-4-methylthiazole + H+ in the cytoplasm. thiaminase, no gene assigned.
- H+ + L-cysteine + L-glycine + O-acetyl-L-homoserine + ribose-5-phosphate => 4-methyl-5-(2-phosphonooxyethyl)thiazole + acetate + ammonium + CO2 + gamma-aminobutyrate + 3 H2O + pyruvate in the cytoplasm. thiazole phosphate synthesis (ribose 5-phosphate), no gene assigned.
- D-xylulose 5-phosphate + H+ + L-cysteine + L-glycine + O-acetyl-L-homoserine => 4-methyl-5-(2-phosphonooxyethyl)thiazole + acetate + ammonium + CO2 + gamma-aminobutyrate + 3 H2O + pyruvate in the cytoplasm. thiazole phosphate synthesis (xylulose 5-phosphate), no gene assigned.
- (sulfur carrier)-H + L-cysteine <=> L-alanine + (sulfur carrier)-SH in the cytoplasm. L-cysteine:sulfur-acceptor sulfurtransferase, encoded by NFS1 [YCL017C]. added after new annotation (PR #142)

Genes: THI20, THI21, THI22, PHO3, THI6, THI5, NFS1